SRR9221928.asm1 (Gibbons-Lab/2021_microbiome_course_data): Glyoxylate and dicarboxylate metabolism
Organism: an organism or community that the file does not name
4 reactions and 6 genes.
The model file names no subsystems; reactions are grouped by the subsystem or pathway that their identifiers have in BiGG, VMH, KEGG or MetaCyc, so a group may be only a fragment of its pathway.

1. 2-dehydro-3-deoxy-phosphogluconate aldolase, EC 4.1.3.16, 4.1.3.42
   4 Hydroxy 2 oxoglutarate <=> Glyoxylate + Pyruvate  (cytosol)
   Genes: k141_128_84 and k141_37_43

2. Glyoxylate oxidase
   Glyoxylate + H2O + NAD+ => 2 H+ + NADH + Oxalate  (cytosol)
   Genes: k141_304_21

3. Glycolate oxidase, EC 1.1.3.15
   Glycolate + O2 => Glyoxylate + Hydrogen peroxide  (cytosol)
   Genes: k141_326_21

4. (3R)-3-Hydroxybutanoyl-CoA hydro-lyase, EC 4.2.1.55
   (R)-3-Hydroxybutyryl-CoA <=> Crotonoyl-CoA + H2O  (cytosol)
   Genes: k141_268_22 or k141_349_215

Genes: k141_128_84, k141_37_43, k141_304_21, k141_326_21, k141_268_22, k141_349_215